A KEGG organism pathway
Organism: Eubacterium ventriosum (Prokaryotes > Bacteria > Clostridia > Eubacterium) (part 1 of 2)
Genes are placed on KEGG's reference pathway by orthology. The organism may not use every step.

Reaction sequence 1:
1) Pyruvate <=> (S)-2-Acetolactate. (S)-2-Acetolactate + CO2 <=> 2 Pyruvate (R00226, EC 2.2.1.6). Catalysed by acetolactate synthase I/II/III large subunit: ilvB (NQ558_09230); acetolactate synthase I/III small subunit: ilvN (NQ558_10125).
2) (S)-2-Acetolactate <=> 3-Hydroxy-3-methyl-2-oxobutanoic acid (R05071, EC 1.1.1.86). Catalysed by ketol-acid reductoisomerase: ilvC (NQ558_10120).
3) 3-Hydroxy-3-methyl-2-oxobutanoic acid <=> (R)-2,3-Dihydroxy-3-methylbutanoate. (R)-2,3-Dihydroxy-3-methylbutanoate + NADP+ <=> 3-Hydroxy-3-methyl-2-oxobutanoic acid + NADPH + H+ (R04440, EC 1.1.1.86). Catalysed by ketol-acid reductoisomerase: ilvC.
Alternative to steps 2-3: (S)-2-Acetolactate => (R)-2,3-Dihydroxy-3-methylbutanoate. (R)-2,3-Dihydroxy-3-methylbutanoate + NADP+ <=> (S)-2-Acetolactate + NADPH + H+ (R04439, EC 1.1.1.86). Catalysed by ketol-acid reductoisomerase: ilvC.
4) (R)-2,3-Dihydroxy-3-methylbutanoate <=> 3-Methyl-2-oxobutanoic acid. (R)-2,3-Dihydroxy-3-methylbutanoate <=> 3-Methyl-2-oxobutanoic acid + H2O (R04441, EC 4.2.1.9). Catalysed by dihydroxy-acid dehydratase: ilvD (NQ558_09235).
5) 3-Methyl-2-oxobutanoic acid <=> L-Valine. L-Valine + 2-Oxoglutarate <=> 3-Methyl-2-oxobutanoic acid + L-Glutamate (R01214, EC 2.6.1.42). Catalysed by branched-chain amino acid aminotransferase: NQ558_06875.
6) New starting compound: 2-Oxobutanoate <=> (S)-2-Aceto-2-hydroxybutanoate. Pyruvate + 2-Oxobutanoate <=> (S)-2-Aceto-2-hydroxybutanoate + CO2 (R08648, EC 2.2.1.6). Catalysed by acetolactate synthase I/II/III large subunit: ilvB; acetolactate synthase I/III small subunit: ilvN.
7) (S)-2-Aceto-2-hydroxybutanoate <=> (R)-3-Hydroxy-3-methyl-2-oxopentanoate (R05069, EC 1.1.1.86). Catalysed by ketol-acid reductoisomerase: ilvC.
8) (R)-3-Hydroxy-3-methyl-2-oxopentanoate <=> (R)-2,3-Dihydroxy-3-methylpentanoate. (R)-2,3-Dihydroxy-3-methylpentanoate + NADP+ <=> (R)-3-Hydroxy-3-methyl-2-oxopentanoate + NADPH + H+ (R05068, EC 1.1.1.86). Catalysed by ketol-acid reductoisomerase: ilvC.
9) (R)-2,3-Dihydroxy-3-methylpentanoate <=> (S)-3-Methyl-2-oxopentanoic acid. (R)-2,3-Dihydroxy-3-methylpentanoate <=> (S)-3-Methyl-2-oxopentanoic acid + H2O (R05070, EC 4.2.1.9). Catalysed by dihydroxy-acid dehydratase: ilvD.
10) (S)-3-Methyl-2-oxopentanoic acid <=> L-Isoleucine. L-Isoleucine + 2-Oxoglutarate <=> (S)-3-Methyl-2-oxopentanoic acid + L-Glutamate (R02199, EC 2.6.1.42). Catalysed by branched-chain amino acid aminotransferase: NQ558_06875.

Reaction sequence 2:
1) L-Aspartate <=> 4-Phospho-L-aspartate. ATP + L-Aspartate <=> ADP + 4-Phospho-L-aspartate (R00480, EC 2.7.2.4). Catalysed by aspartate kinase: NQ558_12525.
2) 4-Phospho-L-aspartate <=> L-Aspartate 4-semialdehyde. L-Aspartate 4-semialdehyde + Orthophosphate + NADP+ <=> 4-Phospho-L-aspartate + NADPH + H+ (R02291, EC 1.2.1.11). Catalysed by aspartate-semialdehyde dehydrogenase: asd (NQ558_09165).
3) L-Aspartate 4-semialdehyde <=> (2S,4S)-4-Hydroxy-2,3,4,5-tetrahydrodipicolinate. L-Aspartate 4-semialdehyde + Pyruvate <=> (2S,4S)-4-Hydroxy-2,3,4,5-tetrahydrodipicolinate + H2O (R10147, EC 4.3.3.7). Catalysed by 4-hydroxy-tetrahydrodipicolinate synthase: dapA (NQ558_09860).
4) (2S,4S)-4-Hydroxy-2,3,4,5-tetrahydrodipicolinate <=> 2,3,4,5-Tetrahydrodipicolinate. 2,3,4,5-Tetrahydrodipicolinate + NAD+ + H2O <=> (2S,4S)-4-Hydroxy-2,3,4,5-tetrahydrodipicolinate + NADH + H+ (R04198, EC 1.17.1.8). Catalysed by 4-hydroxy-tetrahydrodipicolinate reductase: dapB (NQ558_09855). Alternatively: 2,3,4,5-Tetrahydrodipicolinate + NADP+ + H2O <=> (2S,4S)-4-Hydroxy-2,3,4,5-tetrahydrodipicolinate + NADPH + H+ (R04199, EC 1.17.1.8). Catalysed by 4-hydroxy-tetrahydrodipicolinate reductase: dapB.
5) 2,3,4,5-Tetrahydrodipicolinate <=> LL-2,6-Diaminoheptanedioate. LL-2,6-Diaminoheptanedioate + 2-Oxoglutarate <=> 2,3,4,5-Tetrahydrodipicolinate + L-Glutamate + H2O (R07613, EC 2.6.1.83). Catalysed by LL-diaminopimelate aminotransferase: NQ558_00535.
6) LL-2,6-Diaminoheptanedioate <=> meso-2,6-Diaminoheptanedioate (R02735, EC 5.1.1.7). Catalysed by diaminopimelate epimerase: dapF (NQ558_08195).
7) meso-2,6-Diaminoheptanedioate <=> L-Lysine. meso-2,6-Diaminoheptanedioate <=> L-Lysine + CO2 (R00451, EC 4.1.1.20). Catalysed by diaminopimelate decarboxylase: NQ558_09540.

Reaction sequence 3:
1) L-Aspartate <=> 4-Phospho-L-aspartate. Reaction R00480 (NQ558_12525), as in step 1 of reaction sequence 2.
2) 4-Phospho-L-aspartate <=> L-Aspartate 4-semialdehyde. Reaction R02291 (asd), as in step 2 of reaction sequence 2.
3) L-Aspartate 4-semialdehyde <=> L-Homoserine. L-Homoserine + NAD+ <=> L-Aspartate 4-semialdehyde + NADH + H+ (R01773, EC 1.1.1.3). Catalysed by homoserine dehydrogenase: NQ558_12530. Alternatively: L-Homoserine + NADP+ <=> L-Aspartate 4-semialdehyde + NADPH + H+ (R01775, EC 1.1.1.3). Catalysed by homoserine dehydrogenase: NQ558_12530.
4) L-Homoserine <=> O-Phospho-L-homoserine. ATP + L-Homoserine <=> ADP + O-Phospho-L-homoserine (R01771, EC 2.7.1.39). Catalysed by phosphoserine / homoserine phosphotransferase: thrH (NQ558_10610).
5) O-Phospho-L-homoserine <=> L-Threonine. O-Phospho-L-homoserine + H2O <=> L-Threonine + Orthophosphate (R01466, EC 4.2.3.1). Catalysed by threonine synthase: thrC (NQ558_10085).

Reaction sequence 4:
1) 3-Methyl-2-oxobutanoic acid + Acetyl-CoA <=> alpha-Isopropylmalate. alpha-Isopropylmalate + CoA <=> Acetyl-CoA + 3-Methyl-2-oxobutanoic acid + H2O (R01213, EC 2.3.3.13). Catalysed by 2-isopropylmalate synthase: NQ558_05535.
2) alpha-Isopropylmalate <=> (2R,3S)-3-Isopropylmalate. alpha-Isopropylmalate <=> 2-Isopropylmaleate + H2O (R03968, EC 4.2.1.33). Catalysed by 3-isopropylmalate/(R)-2-methylmalate dehydratase large subunit: leuC (NQ558_10095); 3-isopropylmalate/(R)-2-methylmalate dehydratase small subunit: leuD (NQ558_10090). Then: (2R,3S)-3-Isopropylmalate <=> 2-Isopropylmaleate + H2O (R04001, EC 4.2.1.33). Catalysed by 3-isopropylmalate/(R)-2-methylmalate dehydratase large subunit: leuC; 3-isopropylmalate/(R)-2-methylmalate dehydratase small subunit: leuD.
3) (2R,3S)-3-Isopropylmalate => 4-Methyl-2-oxopentanoate. (2R,3S)-3-Isopropylmalate + NAD+ <=> (2S)-2-Isopropyl-3-oxosuccinate + NADH + H+ (R04426, EC 1.1.1.85). Catalysed by 3-isopropylmalate dehydrogenase: leuB (NQ558_09240). Then: 4-Methyl-2-oxopentanoate + CO2 <=> (2S)-2-Isopropyl-3-oxosuccinate (R01652). Non-enzymatic.

Reaction sequence 5:
1) L-Serine <=> O-Acetyl-L-serine. L-Serine + Acetyl-CoA <=> O-Acetyl-L-serine + CoA (R00586, EC 2.3.1.30). Catalysed by serine O-acetyltransferase: cysE (NQ558_10150).
2) O-Acetyl-L-serine + Hydrogen sulfide <=> L-Cysteine. O-Acetyl-L-serine + Hydrogen sulfide <=> L-Cysteine + Acetate (R00897, EC 2.5.1.47). Catalysed by cysteine synthase: cysK (NQ558_06530).

Reaction sequence 6 (genes listed for only part of it):
1) D-Glyceraldehyde 3-phosphate + Pyruvate <=> 1-Deoxy-D-xylulose 5-phosphate. Pyruvate + D-Glyceraldehyde 3-phosphate <=> 1-Deoxy-D-xylulose 5-phosphate + CO2 (R05636, EC 2.2.1.7). Catalysed by 1-deoxy-D-xylulose-5-phosphate synthase: dxs (NQ558_07980).
2) 1-Deoxy-D-xylulose 5-phosphate <=> 2-C-Methyl-D-erythritol 4-phosphate. 2-C-Methyl-D-erythritol 4-phosphate + NADP+ <=> 1-Deoxy-D-xylulose 5-phosphate + NADPH + H+ (R05688, EC 1.1.1.267). Catalysed by 1-deoxy-D-xylulose-5-phosphate reductoisomerase: NQ558_07295.
3) 2-C-Methyl-D-erythritol 4-phosphate <=> 4-(Cytidine 5'-diphospho)-2-C-methyl-D-erythritol. 2-C-Methyl-D-erythritol 4-phosphate + CTP <=> 4-(Cytidine 5'-diphospho)-2-C-methyl-D-erythritol + Diphosphate (R05633, EC 2.7.7.60). Catalysed by 2-C-methyl-D-erythritol 4-phosphate cytidylyltransferase: ispD (NQ558_12485).
4) 4-(Cytidine 5'-diphospho)-2-C-methyl-D-erythritol <=> 2-Phospho-4-(cytidine 5'-diphospho)-2-C-methyl-D-erythritol. 4-(Cytidine 5'-diphospho)-2-C-methyl-D-erythritol + ATP <=> 2-Phospho-4-(cytidine 5'-diphospho)-2-C-methyl-D-erythritol + ADP (R05634, EC 2.7.1.148). Catalysed by 4-diphosphocytidyl-2-C-methyl-D-erythritol kinase: ispE (NQ558_05585).
5) 2-Phospho-4-(cytidine 5'-diphospho)-2-C-methyl-D-erythritol <=> 2-C-Methyl-D-erythritol 2,4-cyclodiphosphate. 2-Phospho-4-(cytidine 5'-diphospho)-2-C-methyl-D-erythritol <=> 2-C-Methyl-D-erythritol 2,4-cyclodiphosphate + CMP (R05637, EC 4.6.1.12). Catalysed by 2-C-methyl-D-erythritol 2,4-cyclodiphosphate synthase: ispF (NQ558_10165).
6) 2-C-Methyl-D-erythritol 2,4-cyclodiphosphate <=> 1-Hydroxy-2-methyl-2-butenyl 4-diphosphate. 2-C-Methyl-D-erythritol 2,4-cyclodiphosphate + 2 Reduced ferredoxin <=> 1-Hydroxy-2-methyl-2-butenyl 4-diphosphate + H2O + 2 Oxidized ferredoxin (R08689, EC 1.17.7.1). Catalysed by (E)-4-hydroxy-3-methylbut-2-enyl-diphosphate synthase: ispG (NQ558_07305). Alternatively: 1-Hydroxy-2-methyl-2-butenyl 4-diphosphate + H2O + Oxidized flavodoxin <=> 2-C-Methyl-D-erythritol 2,4-cyclodiphosphate + Reduced flavodoxin (R10859, EC 1.17.7.3). Catalysed by (E)-4-hydroxy-3-methylbut-2-enyl-diphosphate synthase: ispG.
7) 1-Hydroxy-2-methyl-2-butenyl 4-diphosphate <=> Isopentenyl diphosphate. 1-Hydroxy-2-methyl-2-butenyl 4-diphosphate + 2 Reduced ferredoxin + 2 H+ <=> Isopentenyl diphosphate + 2 Oxidized ferredoxin + H2O (R05884, EC 1.17.7.4). Catalysed by 4-hydroxy-3-methylbut-2-en-1-yl diphosphate reductase: ispH (NQ558_08245).
8) Isopentenyl diphosphate <=> Dimethylallyl diphosphate. Reaction R01123. No gene is listed for this step.

Reaction sequence 7 (genes listed for only part of it):
1) 5-Phospho-alpha-D-ribose 1-diphosphate <=> 1-(5-Phospho-D-ribosyl)-ATP. 1-(5-Phospho-D-ribosyl)-ATP + Diphosphate <=> ATP + 5-Phospho-alpha-D-ribose 1-diphosphate (R01071, EC 2.4.2.17). Catalysed by ATP phosphoribosyltransferase: hisG (NQ558_08765).
2) 1-(5-Phospho-D-ribosyl)-ATP <=> Phosphoribosyl-AMP. Reaction R04035. No gene is listed for this step.
3) Phosphoribosyl-AMP <=> 5-(5-Phospho-D-ribosylaminoformimino)-1-(5-phosphoribosyl)-imidazole-4-carboxamide. Reaction R04037. No gene is listed for this step.
4) 5-(5-Phospho-D-ribosylaminoformimino)-1-(5-phosphoribosyl)-imidazole-4-carboxamide <=> N-(5'-Phospho-D-1'-ribulosylformimino)-5-amino-1-(5''-phospho-D-ribosyl)-4-imidazolecarboxamide. Reaction R04640. No gene is listed for this step.
5) N-(5'-Phospho-D-1'-ribulosylformimino)-5-amino-1-(5''-phospho-D-ribosyl)-4-imidazolecarboxamide <=> D-erythro-1-(Imidazol-4-yl)glycerol 3-phosphate. N-(5'-Phospho-D-1'-ribulosylformimino)-5-amino-1-(5''-phospho-D-ribosyl)-4-imidazolecarboxamide + L-Glutamine <=> D-erythro-1-(Imidazol-4-yl)glycerol 3-phosphate + 1-(5'-Phosphoribosyl)-5-amino-4-imidazolecarboxamide + L-Glutamate (R04558, EC 4.3.2.10). Catalysed by imidazole glycerol-phosphate synthase subunit HisF: hisF (NQ558_09570); imidazole glycerol-phosphate synthase subunit HisH: hisH (NQ558_09575).
6) D-erythro-1-(Imidazol-4-yl)glycerol 3-phosphate <=> 3-(Imidazol-4-yl)-2-oxopropyl phosphate. D-erythro-1-(Imidazol-4-yl)glycerol 3-phosphate <=> 3-(Imidazol-4-yl)-2-oxopropyl phosphate + H2O (R03457, EC 4.2.1.19). Catalysed by imidazoleglycerol-phosphate dehydratase: hisB (NQ558_08755).
7) 3-(Imidazol-4-yl)-2-oxopropyl phosphate <=> L-Histidinol phosphate. L-Histidinol phosphate + 2-Oxoglutarate <=> 3-(Imidazol-4-yl)-2-oxopropyl phosphate + L-Glutamate (R03243, EC 2.6.1.9). Catalysed by histidinol-phosphate aminotransferase: hisC (NQ558_11825).
8) L-Histidinol phosphate <=> L-Histidinol. Reaction R03013. No gene is listed for this step.
9) L-Histidinol <=> L-Histidinal. L-Histidinol + NAD+ <=> L-Histidinal + NADH + H+ (R03012, EC 1.1.1.23). Catalysed by histidinol dehydrogenase: hisD (NQ558_08760).
10) L-Histidinal <=> L-Histidine. L-Histidinal + H2O + NAD+ <=> L-Histidine + NADH + H+ (R01163, EC 1.1.1.23). Catalysed by histidinol dehydrogenase: hisD.

Reaction sequence 8 (genes listed for only part of it):
1) Ammonia <=> L-Glutamine. ATP + L-Glutamate + Ammonia <=> ADP + Orthophosphate + L-Glutamine (R00253, EC 6.3.1.2). Catalysed by glutamine synthetase: glnA (NQ558_00545), NQ558_04395.
2) L-Glutamine <=> Carbamoyl phosphate. 2 ATP + L-Glutamine + HCO3- + H2O <=> 2 ADP + Orthophosphate + L-Glutamate + Carbamoyl phosphate (R00575, EC 6.3.5.5). Catalysed by carbamoyl-phosphate synthase large subunit: carB (NQ558_07465); carbamoyl-phosphate synthase small subunit: NQ558_07460.
3) Carbamoyl phosphate <=> L-Citrulline. Carbamoyl phosphate + L-Ornithine <=> Orthophosphate + L-Citrulline (R01398, EC 2.1.3.3). Catalysed by ornithine carbamoyltransferase: argF (NQ558_01260).
4) L-Citrulline <=> N-(L-Arginino)succinate. ATP + L-Citrulline + L-Aspartate <=> AMP + Diphosphate + N-(L-Arginino)succinate (R01954, EC 6.3.4.5). Catalysed by argininosuccinate synthase: NQ558_11630.
5) N-(L-Arginino)succinate <=> L-Arginine. N-(L-Arginino)succinate <=> Fumarate + L-Arginine (R01086, EC 4.3.2.1). Catalysed by argininosuccinate lyase: argH (NQ558_09200).
6) L-Arginine <=> CO2 + Ammonia. Reaction R13308. No gene is listed for this step.

Reaction sequence 9 (genes listed for only part of it):
1) Phosphoenolpyruvate + D-Erythrose 4-phosphate <=> 2-Dehydro-3-deoxy-D-arabino-heptonate 7-phosphate. Phosphoenolpyruvate + D-Erythrose 4-phosphate + H2O <=> 2-Dehydro-3-deoxy-D-arabino-heptonate 7-phosphate + Orthophosphate (R01826, EC 2.5.1.54). Catalysed by 3-deoxy-7-phosphoheptulonate synthase: NQ558_08155.
2) 2-Dehydro-3-deoxy-D-arabino-heptonate 7-phosphate <=> 3-Dehydroquinate. 2-Dehydro-3-deoxy-D-arabino-heptonate 7-phosphate <=> 3-Dehydroquinate + Orthophosphate (R03083, EC 4.2.3.4). Catalysed by 3-dehydroquinate synthase: aroB (NQ558_08630).
3) 3-Dehydroquinate <=> 3-Dehydroshikimate. Reaction R03084. No gene is listed for this step.
4) 3-Dehydroshikimate <=> Shikimate. Reaction R02413. No gene is listed for this step.
5) Shikimate <=> Shikimate 3-phosphate. ATP + Shikimate <=> ADP + Shikimate 3-phosphate (R02412, EC 2.7.1.71). Catalysed by shikimate kinase: NQ558_05520.
6) Shikimate 3-phosphate <=> 5-O-(1-Carboxyvinyl)-3-phosphoshikimate. Reaction R03460. No gene is listed for this step.
7) 5-O-(1-Carboxyvinyl)-3-phosphoshikimate <=> Chorismate. 5-O-(1-Carboxyvinyl)-3-phosphoshikimate <=> Chorismate + Orthophosphate (R01714, EC 4.2.3.5). Catalysed by chorismate synthase: aroC (NQ558_09255).

Reaction sequence 10 (genes listed for only part of it):
1) L-Valine <=> 3-Methyl-2-oxobutanoic acid. Reaction R01214 (NQ558_06875), as in step 5 of reaction sequence 1.
2) 3-Methyl-2-oxobutanoic acid <=> 2-Dehydropantoate. 5,10-Methylenetetrahydrofolate + 3-Methyl-2-oxobutanoic acid + H2O <=> Tetrahydrofolate + 2-Dehydropantoate (R01226, EC 2.1.2.11). Catalysed by 3-methyl-2-oxobutanoate hydroxymethyltransferase: panB (NQ558_00420).
3) 2-Dehydropantoate <=> (R)-Pantoate. Reaction R02472. No gene is listed for this step.
4) New starting compound: L-Aspartate <=> beta-Alanine. L-Aspartate <=> beta-Alanine + CO2 (R00489, EC 4.1.1.11). Catalysed by aspartate 1-decarboxylase: NQ558_00410.
5) (R)-Pantoate + beta-Alanine <=> Pantothenate. ATP + (R)-Pantoate + beta-Alanine <=> AMP + Diphosphate + Pantothenate (R02473, EC 6.3.2.1). Catalysed by pantoate--beta-alanine ligase: panC (NQ558_00415).

Reaction sequence 11:
1) Dimethylallyl diphosphate + Isopentenyl diphosphate <=> Geranyl diphosphate. Dimethylallyl diphosphate + Isopentenyl diphosphate <=> Diphosphate + Geranyl diphosphate (R01658, EC 2.5.1.1). Catalysed by geranylgeranyl diphosphate synthase, type II: NQ558_07975.
2) Geranyl diphosphate + Isopentenyl diphosphate <=> trans,trans-Farnesyl diphosphate. Geranyl diphosphate + Isopentenyl diphosphate <=> Diphosphate + trans,trans-Farnesyl diphosphate (R02003, EC 2.5.1.10). Catalysed by geranylgeranyl diphosphate synthase, type II: NQ558_07975.
3) trans,trans-Farnesyl diphosphate + Isopentenyl diphosphate <=> Geranylgeranyl diphosphate. trans,trans-Farnesyl diphosphate + Isopentenyl diphosphate <=> Diphosphate + Geranylgeranyl diphosphate (R02061, EC 2.5.1.29). Catalysed by geranylgeranyl diphosphate synthase, type II: NQ558_07975.

Reaction sequence 12 (genes listed for only part of it):
1) D-Glucose 1-phosphate <=> ADP-glucose. ATP + D-Glucose 1-phosphate <=> Diphosphate + ADP-glucose (R00948, EC 2.7.7.27). Catalysed by glucose-1-phosphate adenylyltransferase: glgD (NQ558_01305), NQ558_01310.
2) ADP-glucose <=> Amylose. ADP-glucose + Amylose <=> ADP + Amylose (R02421, EC 2.4.1.21). Catalysed by starch synthase: glgA (NQ558_08020).
3) Amylose <=> Starch (R02110, EC 2.4.1.18). Catalysed by 1,4-alpha-glucan branching enzyme: glgB (NQ558_01835).
4) Starch <=> Maltodextrin. Reaction R11261. No gene is listed for this step.
5) Maltodextrin <=> 1-alpha-D-[(1->4)-alpha-D-Glucosyl](n-1)-alpha-D-glucopyranoside. Reaction R01824. No gene is listed for this step.
6) 1-alpha-D-[(1->4)-alpha-D-Glucosyl](n-1)-alpha-D-glucopyranoside <=> alpha,alpha-Trehalose. Reaction R11256. No gene is listed for this step.

Further reactions:
Acetyl-CoA <=> Acetoacetyl-CoA. 2 Acetyl-CoA <=> CoA + Acetoacetyl-CoA (R00238, EC 2.3.1.9). Catalysed by acetyl-CoA C-acetyltransferase: NQ558_06885.
L-Glutamate <=> L-Glutamyl-tRNA(Glu). tRNA(Glu) + L-Glutamate + ATP <=> L-Glutamyl-tRNA(Glu) + Diphosphate + AMP (R05578, EC 6.1.1.17). Catalysed by glutamyl-tRNA synthetase: gltX (NQ558_11775).
2-Phosphoglycolate <=> Glycolate. 2-Phosphoglycolate + H2O <=> Glycolate + Orthophosphate (R01334, EC 3.1.3.18). Catalysed by phosphoglycolate phosphatase: NQ558_00565, NQ558_07490, NQ558_08745.
Glycine <=> L-Serine. 5,10-Methylenetetrahydrofolate + Glycine + H2O <=> Tetrahydrofolate + L-Serine (R00945, EC 2.1.2.1). Catalysed by glycine hydroxymethyltransferase: NQ558_09265.
Hydroxypyruvate <=> D-Glycerate. D-Glycerate + NAD+ <=> Hydroxypyruvate + NADH + H+ (R01388, EC 1.1.1.29). Catalysed by glycerate dehydrogenase: NQ558_09905.
D-Fructose 6-phosphate <=> D-Mannose 6-phosphate. D-Mannose 6-phosphate <=> D-Fructose 6-phosphate (R00772, EC 5.3.1.8). Catalysed by mannose-6-phosphate isomerase: manA (NQ558_02060).
Anthraniloyl-CoA <=> 2-Methylquinolin-4-ol. Anthraniloyl-CoA + 2 Malonyl-CoA <=> 2-Methylquinolin-4-ol + 3 CO2 + 3 CoA (R12049, EC 2.3.1.-). Catalysed by acyl carrier protein: acpP (NQ558_08315), acpP (NQ558_10465).
Indoleglycerol phosphate <=> Indole. Indoleglycerol phosphate <=> Indole + D-Glyceraldehyde 3-phosphate (R02340, EC 4.2.1.20). Catalysed by tryptophan synthase alpha chain: trpA (NQ558_07720); tryptophan synthase beta chain: trpB (NQ558_07715).
L-Methionine <=> S-Adenosyl-L-methionine. Orthophosphate + Diphosphate + S-Adenosyl-L-methionine <=> ATP + L-Methionine + H2O (R00177, EC 2.5.1.6). Catalysed by S-adenosylmethionine synthetase: metK (NQ558_05545).
Acetyl-CoA + Oxaloacetate <=> Citrate. Citrate + CoA <=> Acetyl-CoA + H2O + Oxaloacetate (R00351, EC 2.3.3.1, 2.3.3.5). Catalysed by citrate synthase: NQ558_05885, NQ558_06635, NQ558_11215.
Citrate <=> cis-Aconitate. Citrate <=> cis-Aconitate + H2O (R01325, EC 4.2.1.3). Catalysed by aconitate hydratase: NQ558_01840.
cis-Aconitate <=> Isocitrate. Isocitrate <=> cis-Aconitate + H2O (R01900, EC 4.2.1.3). Catalysed by aconitate hydratase: NQ558_01840.
Indoleglycerol phosphate <=> L-Tryptophan. L-Serine + Indoleglycerol phosphate <=> L-Tryptophan + D-Glyceraldehyde 3-phosphate + H2O (R02722, EC 4.2.1.20). Catalysed by tryptophan synthase alpha chain: trpA; tryptophan synthase beta chain: trpB.
dTDP-glucose <=> dTDP-4-oxo-6-deoxy-D-glucose. dTDP-glucose <=> dTDP-4-oxo-6-deoxy-D-glucose + H2O (R06513, EC 4.2.1.46). Catalysed by dTDP-glucose 4,6-dehydratase: rfbB (NQ558_02950).
Phenylpyruvate <=> L-Phenylalanine. L-Phenylalanine + 2-Oxoglutarate <=> Phenylpyruvate + L-Glutamate (R00694, EC 2.6.1.1, 2.6.1.9). Catalysed by histidinol-phosphate aminotransferase: hisC; aspartate aminotransferase: NQ558_07030.
trans,trans-Farnesyl diphosphate <=> di-trans,poly-cis-Undecaprenyl diphosphate. trans,trans-Farnesyl diphosphate + 8 Isopentenyl diphosphate <=> di-trans,poly-cis-Undecaprenyl diphosphate + 8 Diphosphate (R06447, EC 2.5.1.31). Catalysed by undecaprenyl diphosphate synthase: NQ558_07285.
Acyl-carrier protein + Malonyl-CoA <=> Malonyl-[acyl-carrier protein]. Malonyl-CoA + Acyl-carrier protein <=> CoA + Malonyl-[acyl-carrier protein] (R01626, EC 2.3.1.39). Catalysed by [acyl-carrier-protein] S-malonyltransferase: fabD (NQ558_10455).
Acetyl-CoA <=> Malonyl-CoA. ATP + Acetyl-CoA + HCO3- <=> ADP + Orthophosphate + Malonyl-CoA (R00742, EC 6.4.1.2). Catalysed by acetyl-CoA carboxylase, biotin carboxylase subunit: NQ558_10430; acetyl-CoA carboxylase biotin carboxyl carrier protein: accB (NQ558_10440).

This pathway is Biosynthesis of secondary metabolites - Eubacterium ventriosum.
KEGG pathway evn01110
Class: Pathway map
